A KEGG organism pathway
Organism: Klebsiella aerogenes KCTC 2190 (Prokaryotes > Bacteria > Enterobacteria > Klebsiella) (part 11 of 11)
Projected from a reference pathway through KEGG orthologs, so not all of it need apply to this organism.

[Further reactions]
- (R)-3-(4-Hydroxyphenyl)lactate <=> 3-(4-Hydroxyphenyl)pyruvate. (R)-3-(4-Hydroxyphenyl)lactate + NAD+ <=> 3-(4-Hydroxyphenyl)pyruvate + NADH + H+ (R03337, EC 1.1.1.237). Catalysed by hydroxycarboxylate dehydrogenase B: EAE_17445.
- (R)-3-(4-Hydroxyphenyl)lactate <=> 3-(4-Hydroxyphenyl)pyruvate. (R)-3-(4-Hydroxyphenyl)lactate + NADP+ <=> 3-(4-Hydroxyphenyl)pyruvate + NADPH + H+ (R03339, EC 1.1.1.237). Catalysed by hydroxycarboxylate dehydrogenase B: EAE_17445.
- 2-Carboxy-2,5-dihydro-5-oxofuran-2-acetate <=> 2-Oxo-2,3-dihydrofuran-5-acetate. 2-Carboxy-2,5-dihydro-5-oxofuran-2-acetate <=> 2-Oxo-2,3-dihydrofuran-5-acetate + CO2 (R03470, EC 4.1.1.44). Catalysed by 4-carboxymuconolactone decarboxylase: EAE_17725, EAE_18195, EAE_19055.
- 2',3'-Cyclic AMP <=> 3'-AMP. 2',3'-Cyclic AMP + H2O <=> 3'-AMP (R03537, EC 3.1.4.16). Catalysed by 2',3'-cyclic-nucleotide 2'-phosphodiesterase / 3'-nucleotidase: cpdB (EAE_09510).
- 3'-AMP <=> Adenosine. 3'-AMP + H2O <=> Adenosine + Orthophosphate (R01562, EC 3.1.3.6). Catalysed by 2',3'-cyclic-nucleotide 2'-phosphodiesterase / 3'-nucleotidase: cpdB; 5'/3'-nucleotidase: surE, EAE_18920.
- 2',3'-Cyclic UMP <=> 3'-UMP. 2',3'-Cyclic UMP + H2O <=> 3'-UMP (R03538, EC 3.1.4.16). Catalysed by 2',3'-cyclic-nucleotide 2'-phosphodiesterase / 3'-nucleotidase: cpdB.
- 3'-UMP <=> Uridine. 3'-UMP + H2O <=> Uridine + Orthophosphate (R01877, EC 3.1.3.6). Catalysed by 2',3'-cyclic-nucleotide 2'-phosphodiesterase / 3'-nucleotidase: cpdB; 5'/3'-nucleotidase: surE, EAE_18920.
- Cyanate <=> Carbamate. Cyanate + H+ + HCO3- <=> CO2 + Carbamate (R03546, EC 4.2.1.104). Catalysed by cyanate lyase: EAE_15480.
- Carbamate <=> Carbamoyl phosphate. ATP + Carbamate <=> ADP + Carbamoyl phosphate (R01395, EC 2.7.2.2, 6.3.5.5). Catalysed by carbamate kinase: EAE_13270, EAE_17680; carbamoyl-phosphate synthase large subunit: carB; carbamoyl-phosphate synthase small subunit: EAE_10980.
- D-Allulose 6-phosphate <=> D-Fructose 6-phosphate (R09031, EC 5.1.3.-). Catalysed by D-allulose-6-phosphate 3-epimerase: EAE_20805.
- L-Selenocysteine <=> L-Alanine + Hydrogen selenide. L-Selenocysteine + Reduced acceptor <=> Hydrogen selenide + L-Alanine + Acceptor (R03599, EC 4.4.1.16). Catalysed by cysteine desulfurase / selenocysteine lyase: EAE_17145.
- Hydrogen selenide <=> Selenophosphoric acid. ATP + Hydrogen selenide + H2O <=> AMP + Selenophosphoric acid + Orthophosphate (R03595, EC 2.7.9.3). Catalysed by selenide, water dikinase: EAE_21675.
- Selenophosphoric acid <=> L-Selenocysteinyl-tRNA(Sec). L-Seryl-tRNA(Sec) + Selenophosphoric acid <=> L-Selenocysteinyl-tRNA(Sec) + Orthophosphate (R08219, EC 2.9.1.1). Catalysed by L-seryl-tRNA(Ser) seleniumtransferase: EAE_06180, EAE_09640.
- Linoleate <=> Phosphatidylcholine. Phosphatidylcholine + H2O <=> 1-Acyl-sn-glycero-3-phosphocholine + Linoleate (R07064, EC 3.1.1.4). Catalysed by phospholipase A1/A2: EAE_07930.
- Glutaminyl-tRNA <=> L-Glutamine. ATP + L-Glutamine + tRNA(Gln) <=> AMP + Diphosphate + Glutaminyl-tRNA (R03652, EC 6.1.1.18). Catalysed by glutaminyl-tRNA synthetase: EAE_14000.
- 2-Dehydro-3-deoxy-L-fuconate <=> L-Fuconate. L-Fuconate <=> 2-Dehydro-3-deoxy-L-fuconate + H2O (R03688, EC 4.2.1.68). Catalysed by L-fuconate dehydratase: EAE_05270.
- Aminoacetone <=> Methylglyoxal. Aminoacetone + H2O + Oxygen <=> Methylglyoxal + Ammonia + Hydrogen peroxide (R02529, EC 1.4.3.21). Catalysed by primary-amine oxidase: tynA.
- Phylloquinone <=> Phylloquinol. Phylloquinone + NADH + H+ <=> Phylloquinol + NAD+ (R03816, EC 1.6.5.2). Catalysed by NAD(P)H dehydrogenase (quinone): EAE_15995; NAD(P)H dehydrogenase (quinone): EAE_09495.
- 2',3'-Cyclic CMP <=> 3'-CMP. 2',3'-Cyclic CMP + H2O <=> 3'-CMP (R03929, EC 3.1.4.16). Catalysed by 2',3'-cyclic-nucleotide 2'-phosphodiesterase / 3'-nucleotidase: cpdB.
- 3'-CMP <=> Cytidine. 3'-CMP + H2O <=> Cytidine + Orthophosphate (R02370, EC 3.1.3.6). Catalysed by 2',3'-cyclic-nucleotide 2'-phosphodiesterase / 3'-nucleotidase: cpdB; 5'/3'-nucleotidase: surE, EAE_18920.
- 3-Hydroxyisovaleryl-CoA <=> 3-Methylcrotonyl-CoA. 3-Hydroxyisovaleryl-CoA <=> 3-Methylcrotonyl-CoA + H2O (R04137, EC 4.2.1.17). Catalysed by enoyl-CoA hydratase: EAE_20490; 3-hydroxyacyl-CoA dehydrogenase / enoyl-CoA hydratase / 3-hydroxybutyryl-CoA epimerase: fadJ; 3-hydroxyacyl-CoA dehydrogenase / enoyl-CoA hydratase / 3-hydroxybutyryl-CoA epimerase / enoyl-CoA isomerase: fadB.
- 2-Aminoethylphosphonate <=> Phosphonoacetaldehyde. 2-Aminoethylphosphonate + Pyruvate <=> Phosphonoacetaldehyde + L-Alanine (R04152, EC 2.6.1.37). Catalysed by 2-aminoethylphosphonate-pyruvate transaminase: EAE_06835.
- Globoside <=> alpha-D-Galactosyl-(1->4)-beta-D-galactosyl-(1->4)-beta-D-glucosyl-(1<->1)-ceramide. alpha-D-Galactosyl-(1->4)-beta-D-galactosyl-(1->4)-beta-D-glucosyl-(1<->1)-ceramide + N-Acetyl-D-galactosamine <=> Globoside + H2O (R04184, EC 3.2.1.52). Catalysed by hexosaminidase: EAE_09710.
- alpha-D-Galactosyl-(1->4)-beta-D-galactosyl-(1->4)-beta-D-glucosyl-(1<->1)-ceramide <=> Lactosylceramide. alpha-D-Galactosyl-(1->4)-beta-D-galactosyl-(1->4)-beta-D-glucosyl-(1<->1)-ceramide + H2O <=> D-Galactose + Lactosylceramide (R03618, EC 3.2.1.22). Catalysed by alpha-galactosidase: EAE_08760.
- (2S,3S)-3-Hydroxy-2-methylbutanoyl-CoA <=> 2-Methylacetoacetyl-CoA. (2S,3S)-3-Hydroxy-2-methylbutanoyl-CoA + NAD+ <=> 2-Methylacetoacetyl-CoA + NADH + H+ (R04203, EC 1.1.1.35). Catalysed by 3-hydroxyacyl-CoA dehydrogenase / enoyl-CoA hydratase / 3-hydroxybutyryl-CoA epimerase: fadJ; 3-hydroxyacyl-CoA dehydrogenase / enoyl-CoA hydratase / 3-hydroxybutyryl-CoA epimerase / enoyl-CoA isomerase: fadB.
- (2S,3S)-3-Hydroxy-2-methylbutanoyl-CoA <=> 2-Methylbut-2-enoyl-CoA. (2S,3S)-3-Hydroxy-2-methylbutanoyl-CoA <=> 2-Methylbut-2-enoyl-CoA + H2O (R04204, EC 4.2.1.17). Catalysed by enoyl-CoA hydratase: EAE_20490; 3-hydroxyacyl-CoA dehydrogenase / enoyl-CoA hydratase / 3-hydroxybutyryl-CoA epimerase: fadJ; 3-hydroxyacyl-CoA dehydrogenase / enoyl-CoA hydratase / 3-hydroxybutyryl-CoA epimerase / enoyl-CoA isomerase: fadB.
- 4-Hydroxyphenylethanol <=> 4-Hydroxyphenylacetaldehyde. 4-Hydroxyphenylethanol + NAD+ <=> 4-Hydroxyphenylacetaldehyde + NADH + H+ (R04304, EC 1.1.1.90). Catalysed by aryl-alcohol dehydrogenase: EAE_20245.
- N-Acetyl-D-galactosaminyl-(N-acetylneuraminyl)-D-galactosyl-D-glucosylceramide <=> GM3. N-Acetyl-D-galactosaminyl-(N-acetylneuraminyl)-D-galactosyl-D-glucosylceramide + H2O <=> GM3 + N-Acetyl-D-galactosamine (R04586, EC 3.2.1.52). Catalysed by hexosaminidase: EAE_09710.
- Phenylpropanoate <=> cis-3-(Carboxy-ethyl)-3,5-cyclo-hexadiene-1,2-diol. Phenylpropanoate + Oxygen + NADH + H+ <=> cis-3-(Carboxy-ethyl)-3,5-cyclo-hexadiene-1,2-diol + NAD+ (R06782, EC 1.14.12.19). Catalysed by 3-phenylpropionate/trans-cinnamate dioxygenase ferredoxin reductase component: EAE_03025.
- Se-Methyl-L-selenocysteine <=> Methaneselenol. Se-Methyl-L-selenocysteine + H2O <=> Pyruvate + Ammonia + Methaneselenol (R09366, EC 4.4.1.1). Catalysed by cystathionine gamma-lyase: EAE_18840.
- L-Selenocysteine <=> L-Selenocystathionine. O-Phosphorylhomoserine + L-Selenocysteine <=> L-Selenocystathionine + Orthophosphate (R04944, EC 2.5.1.48). Catalysed by cystathionine gamma-synthase: EAE_07595.
- L-Selenocystathionine <=> Selenohomocysteine. L-Selenocystathionine + H2O <=> Selenohomocysteine + Ammonia + Pyruvate (R04941, EC 4.4.1.13). Catalysed by cysteine-S-conjugate beta-lyase: EAE_03480; cysteine-S-conjugate beta-lyase: EAE_18020.
- Selenohomocysteine <=> L-Selenomethionine. Selenohomocysteine + 5-Methyltetrahydropteroyltri-L-glutamate <=> L-Selenomethionine + Tetrahydropteroyltri-L-glutamate (R09365, EC 2.1.1.13, 2.1.1.14). Catalysed by 5-methyltetrahydrofolate--homocysteine methyltransferase: metH; 5-methyltetrahydropteroyltriglutamate--homocysteine methyltransferase: EAE_07975, EAE_13540.
- L-Selenomethionine <=> Methaneselenol. L-Selenomethionine + H2O <=> Methaneselenol + Ammonia + 2-Oxobutanoate (R04770, EC 4.4.1.1). Catalysed by cystathionine gamma-lyase: EAE_18840.
- L-Selenomethionine <=> Selenomethionyl-tRNA(Met). ATP + L-Selenomethionine + tRNA(Met) <=> AMP + Diphosphate + Selenomethionyl-tRNA(Met) (R04773, EC 6.1.1.10). Catalysed by methionyl-tRNA synthetase: metG (EAE_23755).
- L-Selenocysteine <=> L-Selenocystathionine. O-Succinyl-L-homoserine + L-Selenocysteine <=> L-Selenocystathionine + Succinate (R04946, EC 2.5.1.48). Catalysed by cystathionine gamma-synthase: EAE_07595.
- GA2 <=> Lactosylceramide. GA2 + H2O <=> Lactosylceramide + N-Acetyl-D-galactosamine (R03492, EC 3.2.1.52). Catalysed by hexosaminidase: EAE_09710.
- 2',3'-Cyclic GMP <=> Guanosine 3'-phosphate. 2',3'-Cyclic GMP + H2O <=> Guanosine 3'-phosphate (R05135, EC 3.1.4.16). Catalysed by 2',3'-cyclic-nucleotide 2'-phosphodiesterase / 3'-nucleotidase: cpdB.
- Guanosine 3'-phosphate <=> Guanosine. Guanosine 3'-phosphate + H2O <=> Guanosine + Orthophosphate (R02148, EC 3.1.3.6). Catalysed by 2',3'-cyclic-nucleotide 2'-phosphodiesterase / 3'-nucleotidase: cpdB; 5'/3'-nucleotidase: surE, EAE_18920.
- trans-3-Chloroallyl aldehyde <=> trans-3-Chloro-2-propene-1-ol. trans-3-Chloro-2-propene-1-ol + NAD+ <=> trans-3-Chloroallyl aldehyde + NADH + H+ (R05233, EC 1.1.1.1). Catalysed by S-(hydroxymethyl)glutathione dehydrogenase / alcohol dehydrogenase: EAE_20315; acetaldehyde dehydrogenase / alcohol dehydrogenase: EAE_16895; alcohol dehydrogenase, propanol-preferring: EAE_19760; alcohol dehydrogenase: EAE_06170, EAE_07475.
- cis-3-Chloroallyl aldehyde <=> cis-3-Chloro-2-propene-1-ol. cis-3-Chloro-2-propene-1-ol + NAD+ <=> cis-3-Chloroallyl aldehyde + NADH + H+ (R05234, EC 1.1.1.1). Catalysed by S-(hydroxymethyl)glutathione dehydrogenase / alcohol dehydrogenase: EAE_20315; acetaldehyde dehydrogenase / alcohol dehydrogenase: EAE_16895; alcohol dehydrogenase, propanol-preferring: EAE_19760; alcohol dehydrogenase: EAE_06170, EAE_07475.
- cis-2-Chloro-4-carboxymethylenebut-2-en-1,4-olide <=> 2-Chloromaleylacetate. cis-2-Chloro-4-carboxymethylenebut-2-en-1,4-olide + H2O <=> 2-Chloromaleylacetate (R05511, EC 3.1.1.45). Catalysed by carboxymethylenebutenolidase: EAE_07980.
- D-Arabitol <=> D-Xylulose. D-Arabitol + NAD+ <=> D-Xylulose + NADH + H+ (R05604, EC 1.1.1.11). Catalysed by D-arabinitol 4-dehydrogenase: EAE_23640.
- D-Galactarate <=> 5-Dehydro-4-deoxy-D-glucarate. D-Galactarate <=> 5-Dehydro-4-deoxy-D-glucarate + H2O (R05608, EC 4.2.1.42). Catalysed by galactarate dehydratase: EAE_04105.
- Reduced riboflavin <=> Riboflavin. Reduced riboflavin + NADP+ <=> Riboflavin + NADPH + H+ (R05707, EC 1.5.1.41). Catalysed by NAD(P)H-flavin reductase: fre.
- D-Sorbitol <=> Sorbitol 6-phosphate. Protein N(pi)-phospho-L-histidine + D-Sorbitol <=> Protein histidine + Sorbitol 6-phosphate (R05820, EC 2.7.1.198). Catalysed by glucitol/sorbitol PTS system EIIA component: EAE_01565; glucitol/sorbitol PTS system EIIB component: EAE_01560; glucitol/sorbitol PTS system EIIC component: EAE_01555.
- Sorbitol 6-phosphate <=> D-Fructose 6-phosphate. Sorbitol 6-phosphate + NAD+ <=> D-Fructose 6-phosphate + NADH + H+ (R07133, EC 1.1.1.140). Catalysed by sorbitol-6-phosphate 2-dehydrogenase: EAE_01570.
- L-Allothreonine <=> Glycine. L-Allothreonine <=> Glycine + Acetaldehyde (R06171, EC 4.1.2.48). Catalysed by threonine aldolase: EAE_14975.
- (R,R)-Tartaric acid <=> 2-Hydroxy-3-oxosuccinate. (R,R)-Tartaric acid + NAD+ <=> 2-Hydroxy-3-oxosuccinate + NADH + H+ (R06180, EC 1.1.1.93). Catalysed by tartrate dehydrogenase/decarboxylase / D-malate dehydrogenase: EAE_15900.
- 1-(1-Alkenyl)-sn-glycero-3-phosphoethanolamine <=> O-1-Alk-1-enyl-2-acyl-sn-glycero-3-phosphoethanolamine. O-1-Alk-1-enyl-2-acyl-sn-glycero-3-phosphoethanolamine + H2O <=> 1-(1-Alkenyl)-sn-glycero-3-phosphoethanolamine + Carboxylate (R07379, EC 3.1.1.4). Catalysed by phospholipase A1/A2: EAE_07930.
- (R)-Lipoate <=> Lipoyl-AMP. ATP + (R)-Lipoate <=> Diphosphate + Lipoyl-AMP (R07770, EC 6.3.1.20). Catalysed by lipoate---protein ligase: lplA.
- 2-Fluorobenzoate <=> 2-Fluorocyclohexadiene-cis,cis-1,2-diol-1-carboxylate. 2-Fluorobenzoate + NADH + H+ + Oxygen <=> 2-Fluorocyclohexadiene-cis,cis-1,2-diol-1-carboxylate + NAD+ (R08100, EC 1.14.12.10). Catalysed by benzoate/toluate 1,2-dioxygenase subunit alpha: EAE_19895; benzoate/toluate 1,2-dioxygenase subunit beta: EAE_19890; benzoate/toluate 1,2-dioxygenase reductase component: EAE_19885.
- 3-Fluorobenzoate <=> 5-Fluorocyclohexadiene-cis,cis-1,2-diol-1-carboxylate. 3-Fluorobenzoate + NADH + H+ + Oxygen <=> 5-Fluorocyclohexadiene-cis,cis-1,2-diol-1-carboxylate + NAD+ (R08109, EC 1.14.12.10). Catalysed by benzoate/toluate 1,2-dioxygenase subunit alpha: EAE_19895; benzoate/toluate 1,2-dioxygenase subunit beta: EAE_19890; benzoate/toluate 1,2-dioxygenase reductase component: EAE_19885.
- 5-Fluorocyclohexadiene-cis,cis-1,2-diol-1-carboxylate <=> 4-Fluorocatechol. 5-Fluorocyclohexadiene-cis,cis-1,2-diol-1-carboxylate + NAD+ <=> 4-Fluorocatechol + NADH + CO2 + H+ (R08112, EC 1.3.1.25). Catalysed by dihydroxycyclohexadiene carboxylate dehydrogenase: benD.
- 4-Fluorocatechol <=> 3-Fluoro-cis,cis-muconate. 4-Fluorocatechol + Oxygen <=> 3-Fluoro-cis,cis-muconate (R08115, EC 1.13.11.1). Catalysed by catechol 1,2-dioxygenase: EAE_19900.
- 3-Fluoro-cis,cis-muconate <=> 4-Fluoromuconolactone (R08116, EC 5.5.1.1). Catalysed by muconate cycloisomerase: EAE_19910.
- 4-Fluoromuconolactone <=> 2-Maleylacetate. 4-Fluoromuconolactone + H2O <=> 2-Maleylacetate + Hydrofluoric acid (R08121, EC 3.1.1.45). Catalysed by carboxymethylenebutenolidase: EAE_07980.
- 4-Fluorobenzoate <=> 4-Fluorocyclohexadiene-cis,cis-1,2-diol-1-carboxylate. 4-Fluorobenzoate + NADH + H+ + Oxygen <=> 4-Fluorocyclohexadiene-cis,cis-1,2-diol-1-carboxylate + NAD+ (R08110, EC 1.14.12.10). Catalysed by benzoate/toluate 1,2-dioxygenase subunit alpha: EAE_19895; benzoate/toluate 1,2-dioxygenase subunit beta: EAE_19890; benzoate/toluate 1,2-dioxygenase reductase component: EAE_19885.
- 4-Fluorocyclohexadiene-cis,cis-1,2-diol-1-carboxylate <=> 4-Fluorocatechol. 4-Fluorocyclohexadiene-cis,cis-1,2-diol-1-carboxylate + NAD+ <=> 4-Fluorocatechol + NADH + CO2 + H+ (R08113, EC 1.3.1.25). Catalysed by dihydroxycyclohexadiene carboxylate dehydrogenase: benD.
- N-Acetyl-D-galactosamine <=> N-Acetyl-D-galactosamine 6-phosphate. N-Acetyl-D-galactosamine + Protein N(pi)-phospho-L-histidine <=> N-Acetyl-D-galactosamine 6-phosphate + Protein histidine (R08366, EC 2.7.1.-). Catalysed by N-acetylgalactosamine PTS system EIIA component: EAE_04140; N-acetylgalactosamine PTS system EIIB component: EAE_04120; N-acetylgalactosamine PTS system EIIC component: EAE_04125; N-acetylgalactosamine PTS system EIID component: EAE_04130.
- N-Acetyl-D-galactosamine 6-phosphate <=> D-Galactosamine 6-phosphate. N-Acetyl-D-galactosamine 6-phosphate + H2O <=> D-Galactosamine 6-phosphate + Acetate (R05168, EC 3.5.1.-). Catalysed by N-acetylgalactosamine-6-phosphate deacetylase: EAE_04145.
- D-Galactosamine <=> D-Galactosamine 6-phosphate. D-Galactosamine + Protein N(pi)-phospho-L-histidine <=> D-Galactosamine 6-phosphate + Protein histidine (R08367, EC 2.7.1.-). Catalysed by N-acetylgalactosamine PTS system EIIA component: EAE_04140.
- Ethanol <=> Acetaldehyde. Ethanol + Ubiquinone <=> Acetaldehyde + Ubiquinol (R09479, EC 1.1.5.5). Catalysed by alcohol dehydrogenase (quinone), cytochrome c subunit: EAE_17480.
- FADH2 <=> FAD. FADH2 + NAD+ <=> FAD + NADH + H+ (R09748, EC 1.5.1.36). Catalysed by flavin reductase (NADH): hpaC; flavin-dependent trigonelline monooxygenase, reductase component: EAE_03415.
- Reduced riboflavin <=> Riboflavin. Reduced riboflavin + NAD+ <=> Riboflavin + NADH + H+ (R09750, EC 1.5.1.36, 1.5.1.41). Catalysed by flavin reductase (NADH): hpaC; NAD(P)H-flavin reductase: fre.
- 1D-chiro-Inositol <=> 1-Keto-D-chiro-inositol. 1D-chiro-Inositol + NAD+ <=> 1-Keto-D-chiro-inositol + NADH + H+ (R09951, EC 1.1.1.369). Catalysed by myo-inositol 2-dehydrogenase / D-chiro-inositol 1-dehydrogenase: EAE_09820.
- 1-Keto-D-chiro-inositol <=> 2,4,6/3,5-Pentahydroxycyclohexanone (R09952, EC 5.3.99.11). Catalysed by 2-keto-myo-inositol isomerase: EAE_09790.
- Linamarin <=> Acetone cyanohydrin. Linamarin + H2O <=> Acetone cyanohydrin + beta-D-Glucose (R10040, EC 3.2.1.21). Catalysed by beta-glucosidase: EAE_21380, EAE_23815.
- Biotin sulfoxide <=> Biotin. Biotin sulfoxide + NADPH + H+ <=> Biotin + NADP+ + H2O (R10127, EC 1.-.-.-). Catalysed by biotin/methionine sulfoxide reductase: EAE_06030.
- 2-Dehydro-3-deoxy-L-fuconate <=> 2,4-Diketo-3-deoxy-L-fuconate. 2-Dehydro-3-deoxy-L-fuconate + NAD+ <=> 2,4-Diketo-3-deoxy-L-fuconate + NADH + H+ (R10690, EC 1.1.1.434). Catalysed by 2-dehydro-3-deoxy-L-fuconate 4-dehydrogenase: EAE_05280.
- Propane-1,2-diol <=> Hydroxyacetone. Propane-1,2-diol + NAD+ <=> Hydroxyacetone + NADH + H+ (R10717, EC 1.1.1.6). Catalysed by glycerol dehydrogenase: EAE_03845, gldA.
- L-Allothreonine <=> L-2-Amino-3-oxobutanoic acid. L-Allothreonine + NADP+ <=> L-2-Amino-3-oxobutanoic acid + NADPH + H+ (R10851, EC 1.1.1.381). Catalysed by 3-hydroxy acid dehydrogenase / malonic semialdehyde reductase: EAE_18450.
- (S)-2-Aminobutanoate <=> 2-Oxobutanoate. (S)-2-Aminobutanoate + 2-Oxoglutarate <=> 2-Oxobutanoate + L-Glutamate (R10991, EC 2.6.1.42). Catalysed by branched-chain amino acid aminotransferase: EAE_07720.
- (S)-2-Aminobutanoate <=> gamma-L-Glutamyl-L-2-aminobutyrate. ATP + L-Glutamate + (S)-2-Aminobutanoate <=> ADP + Orthophosphate + gamma-L-Glutamyl-L-2-aminobutyrate (R10993, EC 6.3.2.2). Catalysed by glutamate---cysteine ligase: EAE_01480.
- gamma-L-Glutamyl-L-2-aminobutyrate <=> Ophthalmate. ATP + gamma-L-Glutamyl-L-2-aminobutyrate + Glycine <=> ADP + Orthophosphate + Ophthalmate (R10994, EC 6.3.2.3). Catalysed by glutathione synthase: EAE_03115.
- (R)-Lipoate <=> Enzyme N6-(lipoyl)lysine. ATP + (R)-Lipoate + [Lipoyl-carrier protein]-L-lysine <=> Protein N6-(lipoyl)lysine + AMP + Diphosphate (R11143, EC 6.3.1.20). Catalysed by lipoate---protein ligase: lplA.
- Oxamate <=> Oxalate. Oxamate + H2O <=> Oxalate + Ammonia (R11617, EC 3.5.1.126). Catalysed by oxamate amidohydrolase: EAE_19155.
- H. pylori KDO2-lipid IVA <=> Stearoyl-KDO2-lipid IVA. Octadecanoyl-[acyl-carrier protein] + H. pylori KDO2-lipid IVA <=> Stearoyl-KDO2-lipid IVA + Acyl-carrier protein (R12193, EC 2.3.1.-). Catalysed by Kdo2-lipid IVA lauroyltransferase/acyltransferase: EAE_13225, EAE_16260.
- Acyl-[acyl-carrier protein] <=> Acyl phosphate. Acyl-[acyl-carrier protein] + Orthophosphate <=> Acyl phosphate + Acyl-carrier protein (R12240, EC 2.3.1.274). Catalysed by phosphate acyltransferase: EAE_16360.
- (R)-Lipoate <=> Lipoylprotein. ATP + (R)-Lipoate + Glycine cleavage system H <=> Lipoylprotein + AMP + Diphosphate (R12433, EC 6.3.1.20). Catalysed by lipoate---protein ligase: lplA.
- Dihydrolipoate <=> Dihydrolipoyl-AMP. ATP + Dihydrolipoate <=> Dihydrolipoyl-AMP + Diphosphate (R12434). Catalysed by lipoate---protein ligase: lplA.
- Daidzin <=> Daidzein. Daidzin + H2O <=> Daidzein + beta-D-Glucose (R13051, EC 3.2.1.21). Catalysed by beta-glucosidase: EAE_21380, EAE_23815.
- beta-L-Fucopyranose <=> L-Fucono-1,5-lactone. beta-L-Fucopyranose + NADP+ <=> L-Fucono-1,5-lactone + NADPH + H+ (R13105, EC 1.1.1.435). Catalysed by L-fucose dehydrogenase: EAE_05260.
- Acyl-[acyl-carrier protein] + Malonyl-[acyl-carrier protein] <=> 3-Oxoacyl-[acyl-carrier protein] + CO2 + Acyl-carrier protein (R02768, EC 2.3.1.179, 2.3.1.41). Catalysed by 3-oxoacyl-[acyl-carrier-protein] synthase I: EAE_05645, EAE_24615; 3-oxoacyl-[acyl-carrier-protein] synthase II: EAE_05660, EAE_16385.

[Other genes on the map]
- EAE_14205: cyd operon protein YbgT [K00424; EC 7.1.1.7]
- EAE_07195: F0F1 ATP synthase subunit A [K02108]
- EAE_07185: F0F1 ATP synthase subunit B [K02109]
- EAE_07190: F0F1 ATP synthase subunit C [K02110]
- EAE_07175: F0F1 ATP synthase subunit alpha [K02111; EC 7.1.2.2, 7.2.2.1]
- EAE_07165: F0F1 ATP synthase subunit beta [K02112; EC 7.1.2.2, 7.2.2.1]
- EAE_07180: F0F1 ATP synthase subunit delta [K02113]
- atpC (EAE_07160): F0F1 ATP synthase subunit epsilon [K02114]
- EAE_07170: F0F1 ATP synthase subunit gamma [K02115]
- EAE_12720: cytochrome o ubiquinol oxidase subunit III [K02299]
- EAE_12715: cytochrome o ubiquinol oxidase subunit IV [K02300]
- EAE_19745: hypothetical protein [K02431; EC 5.1.3.29]
- nagB (EAE_13990): glucosamine-6-phosphate deaminase [K02564; EC 3.5.99.6]
- EAE_06315: ADP-heptose:LPS heptosyl transferase I [K02841; EC 2.4.99.23]
- EAE_06310: ADP-heptose:LPS heptosyltransferase II [K02843; EC 2.4.99.24]
- EAE_06345: glucuronic acid transferase [K02844; EC 2.4.1.-]
- EAE_06340: lipopolysaccharide heptosyltransferase III [K02849; EC 2.4.99.25]
- EAE_01205: cytochrome C-type protein [K03532]
- EAE_11230: peptidoglycan synthase FtsI [K03587; EC 3.4.16.4]
- EAE_22635: putative peptidoglycan synthetase FtsI [K03587; EC 3.4.16.4]
- mtgA (EAE_04470): monofunctional biosynthetic peptidoglycan transglycosylase [K03814; EC 2.4.99.28]
- EAE_05790: hypothetical protein [K03885; EC 1.6.5.9]
- EAE_13425: respiratory NADH dehydrogenase 2/cupricreductase [K03885; EC 1.6.5.9]
- EAE_16455: respiratory NADH dehydrogenase [K03885; EC 1.6.5.9]
- mrcB (EAE_11545): bifunctional glycosyl transferase/transpeptidase [K05365; EC 2.4.99.28, 3.4.16.4]
- mrcA (EAE_05195): penicillin-binding protein 1a [K05366; EC 2.4.99.28, 3.4.16.4]
- EAE_00730: penicillin-binding protein 1C [K05367; EC 2.4.99.28]
- EAE_13860: penicillin-binding protein 2 [K05515; EC 3.4.16.4]
- EAE_19585: penicillin-binding protein 2 [K05515; EC 3.4.16.4]
- EAE_13845: D-alanyl-D-alanine carboxypeptidase fraction A [K07258; EC 3.4.16.4]
- EAE_14785: D-alanyl-D-alanine carboxypeptidase fraction C [K07258; EC 3.4.16.4]
- dacD (EAE_23325): D-alanyl-D-alanine carboxypeptidase [K07258; EC 3.4.16.4]
- EAE_04345: D-alanyl-D-alanine carboxypeptidase/endopeptidase [K07259; EC 3.4.16.4, 3.4.21.-]
- EAE_04220: hypothetical protein [K24843]

This pathway is Metabolic pathways - Klebsiella aerogenes KCTC 2190.
KEGG pathway eae01100

[Modules complete in this genome]
- Valine/isoleucine biosynthesis, pyruvate => valine / 2-oxobutanoate => isoleucine (M00019)
- Serine biosynthesis, glycerate-3P => serine (M00020)
- Cysteine biosynthesis, serine => cysteine (M00021)
- Shikimate pathway, phosphoenolpyruvate + erythrose-4P => chorismate (M00022)
- Tryptophan biosynthesis, chorismate => tryptophan (M00023)
- Phenylalanine biosynthesis, chorismate => phenylpyruvate => phenylalanine (M00024)
- Tyrosine biosynthesis, chorismate => HPP => tyrosine (M00025)
- Riboflavin biosynthesis, plants and bacteria, GTP => riboflavin/FMN/FAD (M00125)
- Tetrahydrofolate biosynthesis, GTP => THF (M00126)
- Fumarate reductase, prokaryotes (M00150)
- C10-C20 isoprenoid biosynthesis, bacteria (M00364)
- Histidine biosynthesis, PRPP => histidine (M00026)
- Ornithine biosynthesis, glutamate => ornithine (M00028)
- Methionine degradation (M00035)
- Thiamine biosynthesis, prokaryotes, AIR (+ DXP/tyrosine) => TMP/TPP (M00127)
- De novo purine biosynthesis, PRPP + glutamine => IMP (M00048)
- Adenine ribonucleotide biosynthesis, IMP => ADP,ATP (M00049)
- Guanine ribonucleotide biosynthesis, IMP => GDP,GTP (M00050)
- De novo pyrimidine biosynthesis, glutamine (+ PRPP) => UMP (M00051)
- Pyrimidine ribonucleotide biosynthesis, UMP => UDP/UTP,CDP/CTP (M00052)
- Polyamine biosynthesis, arginine => ornithine => putrescine (M00134)
- Deoxyribonucleotide biosynthesis, ADP/GDP/CDP/UDP => dATP/dGTP/dCTP/dUTP (M00053)
- Methionine salvage pathway (M00034)
- beta-Oxidation, acyl-CoA synthesis (M00086)
- Polyamine biosynthesis, arginine => agmatine => putrescine => spermidine (M00133)
- GABA biosynthesis, prokaryotes, putrescine => GABA (M00136)
- KDO2-lipid A biosynthesis, Raetz pathway, LpxL-LpxM type (M00060)
- Glucuronate degradation, glucuronate => pyruvate + glyceraldehyde-3P (M00061)
- CMP-KDO biosynthesis, ribulose-5P => CMP-KDO (M00063)
- ADP-LDmanHep biosynthesis, sedoheptulose-7P => ADP-LDmanHep (M00064)
- Cytochrome bd ubiquinol oxidase (M00153)
- Cysteine biosynthesis, homocysteine + serine => cysteine (M00338)
- Histidine degradation, histidine => N-formiminoglutamate => glutamate (M00045)
- NADH:quinone oxidoreductase, prokaryotes (M00144)
- Succinate dehydrogenase, prokaryotes (M00149)
- Citrate cycle, first carbon oxidation, oxaloacetate => 2-oxoglutarate (M00010)
- Citrate cycle, second carbon oxidation, 2-oxoglutarate => oxaloacetate (M00011)
- Glyoxylate cycle (M00012)
- Glycolysis, core module involving three-carbon compounds (M00002)
- Gluconeogenesis, oxaloacetate => fructose-6P (M00003)
- Pentose phosphate pathway (Pentose phosphate cycle) (M00004)
- PRPP biosynthesis, ribose-5P => PRPP (M00005)
- Pentose phosphate pathway, oxidative phase, glucose-6P => ribulose-5P (M00006)
- Glycolysis (Embden-Meyerhof pathway), glucose => pyruvate (M00001)
- NAD biosynthesis, aspartate => quinolinate => NAD (M00115)
- Menaquinone biosynthesis, chorismate (+ polyprenyl-PP) => menaquinol (M00116)
- Ubiquinone biosynthesis, prokaryotes, chorismate (+ polyprenyl-PP) => ubiquinol (M00117)
- Glutathione biosynthesis, glutamate => glutathione (M00118)
- Pantothenate biosynthesis, valine/L-aspartate => pantothenate (M00119)
- Pentose phosphate pathway, non-oxidative phase, fructose-6P => ribose-5P (M00007)
- Entner-Doudoroff pathway, glucose-6P => glyceraldehyde-3P + pyruvate (M00008)
- Citrate cycle (TCA cycle, Krebs cycle) (M00009)
- Proline biosynthesis, glutamate => proline (M00015)
- Lysine biosynthesis, succinyl-DAP pathway, aspartate => lysine (M00016)
- Methionine biosynthesis, aspartate => homoserine => methionine (M00017)
- Threonine biosynthesis, aspartate => homoserine => threonine (M00018)
- Coenzyme A biosynthesis, pantothenate => CoA (M00120)
- Heme biosynthesis, plants and bacteria, glutamate => heme (M00121)
- Biotin biosynthesis, pimeloyl-ACP/CoA => biotin (M00123)
- Pyridoxal phosphate biosynthesis, erythrose-4P => pyridoxal-P (M00124)
- C5 isoprenoid biosynthesis, non-mevalonate pathway (M00096)
- Assimilatory sulfate reduction, sulfate => H2S (M00176)
- Homoprotocatechuate degradation, homoprotocatechuate => 2-oxohept-3-enedioate (M00533)
- UDP-Glc biosynthesis, Glc => UDP-Glc (M00549)
- Ascorbate degradation, ascorbate => D-xylulose-5P (M00550)
- Galactonate degradation, De Ley-Doudoroff pathway, galactonate => glycerate-3P (M00552)
- Betaine biosynthesis, choline => betaine (M00555)
- Glycine cleavage system (M00621)
- Galactose degradation, Leloir pathway, galactose => alpha-D-glucose-1P (M00632)
- Und-P-alpha-L-Ara4N biosynthesis, UDP-Glc => UDP-L-Ara4FN => Und-P-alpha-L-Ara4N (M00761)
- Cytochrome o ubiquinol oxidase (M00417)
- Assimilatory nitrate reduction, nitrate => ammonia (M00531)
- UDP-Gal biosynthesis, Gal => UDP-Gal (M00554)
- Dissimilatory nitrate reduction, nitrate => ammonia (M00530)
- Benzoate degradation, benzoate => catechol / methylbenzoate => methylcatechol (M00551)
- Catechol ortho-cleavage, catechol => 3-oxoadipate (M00568)
- Isoleucine biosynthesis, threonine => 2-oxobutanoate => isoleucine (M00570)
- Pimeloyl-ACP biosynthesis, BioC-BioH pathway, malonyl-ACP => pimeloyl-ACP (M00572)
- Galacturonate degradation, bacteria, galacturonate => pyruvate + glyceraldehyde-3P (M00631)
- F-type ATPase, prokaryotes and chloroplasts (M00157)
- Phosphate acetyltransferase-acetate kinase pathway, acetyl-CoA => acetate (M00579)
- Leucine biosynthesis, 2-oxoisovalerate => 2-oxoisocaproate (M00432)
- Fatty acid biosynthesis, initiation (M00082)
- Fatty acid biosynthesis, elongation (M00083)
- CAM (Crassulacean acid metabolism), dark (M00168)
- Pyruvate oxidation, pyruvate => acetyl-CoA (M00307)
- beta-Oxidation (M00087)
- Phosphatidylethanolamine (PE) biosynthesis, PA => PS => PE (M00093)
- Arginine biosynthesis, ornithine => arginine (M00844)
- Siroheme biosynthesis, glutamyl-tRNA => siroheme (M00846)
- Glycogen degradation, glycogen => glucose-6P (M00855)
- dTDP-L-Rha biosynthesis, Glc-1P => dTDP-L-Rha (M00793)
- Glycogen biosynthesis, glucose-1P => glycogen/starch (M00854)
- Arginine succinyltransferase pathway, arginine => glutamate (M00879)
- Lipoic acid biosynthesis, plants and bacteria, octanoyl-ACP => dihydrolipoyl-E2/H (M00881)
- Molybdenum cofactor biosynthesis, GTP => molybdenum cofactor (M00880)
- Phenylacetate degradation, phenylaxetate => acetyl-CoA/succinyl-CoA (M00878)
- Pyrimidine deoxyribonucleotide biosynthesis, UDP => dTTP (M00938)
- Pyrimidine degradation, uracil => 3-hydroxypropanoate (M00939)
- Hydroxyproline degradation, trans-4-hydroxy-L-proline => 2-oxoglutarate (M00948)
- Proline degradation, proline => glutamate (M00970)
- Lysine degradation, bacteria, L-lysine => succinate (M00956)
- UDP-GlcNAc biosynthesis, prokaryotes, Fru-6P => UDP-GlcNAc (M00909)
- Thiamine salvage pathway, HMP/HET => TMP (M00899)
- Ubiquinone biosynthesis, O2-independent, prokaryotes, chorismate (+ polyprenyl-PP) => ubiquinol (M00989)
- UDP-MurNAc biosynthesis, Fru-6P => UDP-MurNAc (M00995)
- PreQ1 biosynthesis, GTP => 7-Aminomethyl-7-deazaguanine (M00988)
- UDP-GlcA/GalA biosynthesis, UDP-Glc => UDP-GlcA => UDP-GalA (M00999)
- UDP-ManNAcA biosynthesis, UDP-GlcNAc => UDP-ManNAcA (M01014)
- dTDP-D-Fuc4NAc biosynthesis, Glc-1P => dTDP-D-Fuc4NAc (M01025)

[Related pathways]
- Glycolysis / Gluconeogenesis; Citrate cycle (TCA cycle); Pentose phosphate pathway; Pentose and glucuronate interconversions; Fructose and mannose metabolism; Galactose metabolism; Ascorbate and aldarate metabolism; Fatty acid biosynthesis; Fatty acid degradation; Ubiquinone and other terpenoid-quinone biosynthesis; Oxidative phosphorylation; Arginine biosynthesis; Purine metabolism; Pyrimidine metabolism; Alanine, aspartate and glutamate metabolism; Glycine, serine and threonine metabolism; Monobactam biosynthesis; Cysteine and methionine metabolism; Valine, leucine and isoleucine degradation; Valine, leucine and isoleucine biosynthesis; Lysine biosynthesis; Lysine degradation; Arginine and proline metabolism; Carbapenem biosynthesis; Histidine metabolism; Tyrosine metabolism; Phenylalanine metabolism; Chlorocyclohexane and chlorobenzene degradation; Benzoate degradation; Fluorobenzoate degradation; Tryptophan metabolism; Phenylalanine, tyrosine and tryptophan biosynthesis; Novobiocin biosynthesis; beta-Alanine metabolism; Taurine and hypotaurine metabolism; Phosphonate and phosphinate metabolism; Selenocompound metabolism; Cyanoamino acid metabolism; D-Amino acid metabolism; Glutathione metabolism; Starch and sucrose metabolism; Other glycan degradation; Amino sugar and nucleotide sugar metabolism; Streptomycin biosynthesis; Polyketide sugar unit biosynthesis; Acarbose and validamycin biosynthesis; Lipopolysaccharide biosynthesis; O-Antigen nucleotide sugar biosynthesis; O-Antigen repeat unit biosynthesis; Exopolysaccharide biosynthesis; Peptidoglycan biosynthesis; Teichoic acid biosynthesis; Glycerolipid metabolism; Inositol phosphate metabolism; Glycerophospholipid metabolism; Ether lipid metabolism; alpha-Linolenic acid metabolism; Sphingolipid metabolism; Pyruvate metabolism; Xylene degradation; Toluene degradation; Chloroalkane and chloroalkene degradation; Naphthalene degradation; Aminobenzoate degradation; Glyoxylate and dicarboxylate metabolism; Nitrotoluene degradation; Propanoate metabolism; Styrene degradation; Butanoate metabolism; C5-Branched dibasic acid metabolism; One carbon pool by folate; Methane metabolism; Thiamine metabolism; Riboflavin metabolism; Vitamin B6 metabolism; Nicotinate and nicotinamide metabolism; Pantothenate and CoA biosynthesis; Biotin metabolism; Lipoic acid metabolism; Folate biosynthesis; Porphyrin metabolism; Terpenoid backbone biosynthesis; Pinene, camphor and geraniol degradation; Nitrogen metabolism; Sulfur metabolism; Caprolactam degradation; Degradation of flavonoids; Biosynthesis of various plant secondary metabolites; Biosynthesis of unsaturated fatty acids; Biosynthesis of siderophore group nonribosomal peptides
